Nucleotide Metabolism in an organism or community that the file does not name
Subsystem of lane821s003038_bin.1.o (franciscozorrilla/soil_auxo), a genome-scale metabolic model of an organism or community that the file does not name. It holds 4 reactions and 3 genes.
The model file names no subsystems; reactions are grouped by the subsystem or pathway that their identifiers have in BiGG, VMH, KEGG or MetaCyc, so a group may be only a fragment of its pathway.

reaction | equation | compartment | EC | gene rule | PMID
Adenylate kinase (Inorganic triphosphate) | AMP + Inorganic triphosphate <=> ADP + Diphosphate | cytosol | 2.7.4.3 | k141_174_flag_1_multi_2016_2159_len_61846_55 | -
CMP deaminase | CMP + H2O + H+ => Ammonium + UMP | cytosol | 3.5.4.12 | k141_164_flag_0_multi_1391_6167_len_222833_203 | -
CTP synthase  NH3 | ATP + Ammonium + UTP => ADP + CTP + 2 H+ + Phosphate | cytosol | 6.3.4.2 | k141_201_flag_0_multi_1844_3512_len_431985_336 | -
NAD kinase dTTP | DTTP + NAD+ <=> DTDP + NADP+ + H+ | cytosol | - | - | -